EMBL GEMs Megasphaera massiliensis NP3, a genome-scale metabolic model of Megasphaera massiliensis NP3: subsystems with one or two reactions
The model file names no subsystems; reactions are grouped by the subsystem or pathway that their identifiers have in BiGG, VMH, KEGG or MetaCyc, so a group may be only a fragment of its pathway.

Glycolysis
1. Dehydrogluconokinase (2DHGLCK), EC 2.7.1.13
   ATP + 2 H+ + 2-Dehydro-D-gluconate → ADP + 6-Phospho-2-dehydro-D-gluconate  (cytosol)
   Genes: WP_044503379.1
2. Phosphogluconate 2 dehydrogenase (PGLCNDH), EC 1.1.1.43
   NADPH + 6-Phospho-2-dehydro-D-gluconate ⇌ 6-Phospho-D-gluconate + 2 H+ + NADP+  (cytosol)

Butanoate metabolism
1. 4-hydroxybutanoyl-CoA dehydratase (4HBCOAH)
   4-Hydroxybutanoyl-CoA → H2O + Vinylacetyl-CoA  (cytosol)
   Genes: WP_044505302.1
2. HCO3 equilibration reaction (HCO3E), EC 4.2.1.1
   CO2 + H2O ⇌ H+ + Bicarbonate  (cytosol)
   Genes: UCI88_RS10610 [WP_044502896_1] (can also be spontaneous)

Nucleotides
1. Adenylate kinase (d form) (ADKd)
   DAMP + DATP ⇌ 2 DADP  (cytosol)
   Genes: UCI88_RS06645 [WP_044505156_1]
2. Sulfate adenylyltransferase (SADT), EC 2.7.7.4
   ATP + H+ + Sulfate → Adenosine 5'-phosphosulfate + Diphosphate  (cytosol)
   Genes: cysD [WP_044503737_1] and WP_071822318.1

Glycerolipid metabolism
1. Alcohol dehydrogenase  glycerol  NADP (ALCD19y), EC 1.1.1.72
   D-Glyceraldehyde + H+ + NADPH → Glycerol + NADP+  (cytosol)
   Genes: WP_044503706.1 or WP_044503897.1
2. Dihydroxyacetone kinase (DHAK), EC 2.7.1.29
   ATP + Dihydroxyacetone → ADP + Dihydroxyacetone phosphate + H+  (cytosol)
   Genes: WP_044503288.1 or UCI88_RS02965 [WP_044504545_1]

Purine metabolism
1. Allantoin transport in via proton symport (ALLTNt2r)
   Allantoin [extracellular space] + H+ [extracellular space] ⇌ Allantoin [cytosol] + H+ [cytosol]

Phenylalanine, tyrosine and tryptophan biosynthesis
1. Anthranilate synthase 2 (ANS2), EC 4.1.3.27
   Chorismate + Ammonium → Anthranilate + H+ + H2O + Pyruvate  (cytosol)
   Genes: WP_044505397.1 and WP_044505398.1

Sulfur metabolism
1. Adenosine 5'-phosphosulfate reductase; (APSR), EC 1.8.4.10
   Adenosine 5'-phosphosulfate + Reduced thioredoxin → AMP + 2 H+ + Sulfite + Oxidized thioredoxin  (cytosol)
2. Sulfite reductase (NADPH2) (SULRi), EC 1.8.1.2
   5 H+ + 3 NADPH + Sulfite → 3 H2O + Hydrogen sulfide + 3 NADP+  (cytosol)

ATP-driven transport
1. L-arginine transport via ABC system (ARGabc), EC 3.6.3.21
   ATP [cytosol] + H2O [cytosol] + L-Arginine [extracellular space] → ADP [cytosol] + L-Arginine [cytosol] + H+ [cytosol] + Phosphate [cytosol]
   Genes: WP_044502880.1 and UCI88_RS05150 [WP_044503953_1] and WP_044505460.1

Urea cycle/amino group metabolism
1. Arginase (ARGN), EC 3.5.3.1
   L-Arginine + H2O → Ornithine + Urea  (cytosol)
   Genes: WP_044504891.1

Starch and sucrose metabolism
1. Beta-glucoside kinase (BGLK)
   ATP + H2O + Cellobiose → ADP + D-Glucose 6-phosphate + D-Glucose + H+  (cytosol)
   Genes: WP_044505284.1
2. Alpha glucosidase (MALT), EC 3.2.1.20
   H2O + Maltose → 2 D-Glucose  (cytosol)
   Genes: WP_044504844.1 or WP_044505257.1

Coenzymes and prosthetic groups
1. Biotin synthase (BTS_1), EC 2.8.1.6
   Dethiobiotin + 2 Sulfur → Biotin + H+ + Hydrogen sulfide  (cytosol)
   Genes: WP_044503956.1

Cellulose Metabolism
1. Celluase (CELASE2)
   2 H2O + Cellulose (n=6 repeating units) → 3 Cellobiose  (cytosol)

Wood Ljungadhl Pathway
1. Carbon monoxide dehydrogenase / acetyl-CoA synthase 2 (CODH4)
   H2O + Carbon monoxide + Ferredoxin (oxidized form 4:2) → CO2 + 2 H+ + Ferredoxin (reduced form 4:2)  (cytosol)
   Genes: WP_081651668.1
2. Formate Dehydrogenase(Ferredoxin dependent) (FDH7)
   CO2 + H+ + Ferredoxin (reduced form 4:2) → Formate + Ferredoxin (oxidized form 4:2)  (cytosol)
   Genes: WP_044502960.1

Folate biosynthesis
1. Dihydroneopterin aldolase (DHNPA_1)
   Dihydroneopterin → Glycolaldehyde + 2 Amino 4 hydroxy 6 hydroxymethyl 7 8 dihydropteridine  (cytosol)
   Genes: WP_044504251.1
2. Dihydropteroate synthase (DHPS)
   4-Aminobenzoate + 2 Amino 4 hydroxy 6 hydroxymethyl 7 8 dihydropteridine → Dihydropteroate + H2O  (cytosol)
   Genes: WP_044505333.1

Lysine metabolism
1. D Lysine2 oxoglutarate aminotransferase (DLYSOXGAT)
   2-Oxoglutarate + D-Lysine ⇌ D-Glutamate + 6-Amino-2-oxohexanoate  (cytosol)
   Genes: WP_081651756.1
2. D Lysinepyruvate aminotransferase (DLYSPYRAT)
   Pyruvate + D-Lysine ⇌ D-Alanine + 6-Amino-2-oxohexanoate  (cytosol)
   Genes: WP_081651756.1

Fatty Acid Metabolism
1. FAO10
   ATP + 9 CoA + 7 FAD + 8 H2O + 8 NAD+ + Octadecenoate (n-C18:1) → 9 Acetyl-CoA + AMP + 7 FADH2 + 8 H+ + 8 NADH + Diphosphate  (cytosol)
2. Fatty acid oxidation (octadecanoate) (FAO3)
   ATP + 9 CoA + 8 FAD + 8 H2O + 8 NAD+ + Octadecanoate (n-C18:0) → 9 Acetyl-CoA + AMP + 8 FADH2 + 8 H+ + 8 NADH + Diphosphate  (cytosol)

Methane metabolism
1. Formate dehydrogenase (FDH), EC 1.2.1.2
   Formate + NAD+ → CO2 + NADH  (cytosol)
   Genes: UCI88_RS00685 [WP_044502962_1] and WP_044504356.1

Phosphate and sulfur
1. FMN dependent monooxygenase  ethanesulfonate (FDMO1)
   O2 + Ethanesulfonate + Flavin mononucleotide reduced → Acetaldehyde + FMN + H+ + H2O + Sulfite  (cytosol)

Membrane bioenergetics
1. FMN reductase  NADPH dependent (FMNRy)
   FMN + H+ + NADPH → NADP+ + Flavin mononucleotide reduced  (cytosol)
   Genes: WP_044504882.1

Galactose metabolism
1. Galactose 1 phosphate uridylyltransferase (GALT), EC 2.7.7.64
   Alpha-D-Galactose 1-phosphate + H+ + UTP ⇌ Diphosphate + UDPgalactose  (cytosol)

Putative Transporters
1. D-glucarate transport via proton symport, reversible (GLCRt2r)
   D-Glucarate [extracellular space] + H+ [extracellular space] ⇌ D-Glucarate [cytosol] + H+ [cytosol]
   Genes: WP_044505385.1

Glyoxylate and dicarboxylate metabolism
1. Glycolate oxidase (GLYCTO1), EC 1.1.3.15
   Glycolate + O2 → Glyoxylate + Hydrogen peroxide  (cytosol)
   Genes: UCI88_RS10475 [WP_044505017_1]
2. Serine-glyoxilate aminotransferase (SPT_syn), EC 2.6.1.45
   Glyoxylate + L-Serine ⇌ Glycine + Hydroxypyruvate  (cytosol)

Calvin cycle/Pentose phosphate pathway
1. Glyoxalase I; Ni-dependent (GLYOX_1), EC 4.4.1.5
   (R)-S-Lactoylglutathione ⇌ Reduced glutathione + Methylglyoxal  (cytosol)
   Genes: WP_044505072.1

Glutathione metabolism
1. Glutathione peridoxase (GTHPi), EC 1.11.1.9
   2 Reduced glutathione + Hydrogen peroxide → Oxidized glutathione + 2 H2O  (cytosol)
   Genes: UCI88_RS09700 [WP_044505394_1]

Nitrite metabolism
1. Hydroxylamine reductase (HAMR), EC 1.7.99.1
   2 H+ + NADH + Hydroxylamine → H2O + NAD+ + Ammonium  (cytosol)
   Genes: WP_044502942.1
2. NTRARz
   Nitrate + Reduced thioredoxin → H2O + Nitrite + Oxidized thioredoxin  (cytosol)
   Genes: ahpC [WP_044504489_1]

Tyrosine metabolism
1. 2-hydroxyhepta-2,4-diene-1,7-dioate isomerase (HHDDI)
   2-Hydroxyhepta-2-4-dienedioate ⇌ 2-Oxohept-3-ene-1,7-dioate  (cytosol)
   Genes: UCI88_RS05400 [WP_044503910_1]
2. 2-oxo-hept-3-ene-1,7-dioate hydratase (OHEDH), EC 4.2.1.-
   H2O + 2-Oxohept-3-ene-1,7-dioate → 2,4-Dihydroxyhept-2-enedioate  (cytosol)

Glycine, serine, alanine, and threonine metabolism
1. HSDx, EC 1.1.1.3
   L-Homoserine + NAD+ ⇌ L-Aspartate 4-semialdehyde + H+ + NADH  (cytosol)
   Genes: WP_044503233.1
2. Threonine aldolase (THRAi), EC 4.1.2.5
   L-Threonine → Acetaldehyde + Glycine  (cytosol)
   Genes: WP_044504289.1

Citrate cycle (TCA cycle)
1. Isocitrate dehydrogenase (NAD) (ICDHx), EC 1.1.1.41
   Isocitrate + NAD+ ⇌ 2-Oxoglutarate + CO2 + NADH  (cytosol)
   Genes: WP_044503429.1

Fatty acid elongation
1. B-ketoacyl synthetase (palmitate, n-C16:0) (KAS8), EC 2.3.1.85
   Acetyl-CoA + 20 H+ + 7 Malonyl-CoA + 14 NADPH → 7 CO2 + 8 CoA + 6 H2O + Hexadecanoate (n-C16:0) + 14 NADP+  (cytosol)
   Genes: WP_044504494.1 and UCI88_RS02775 [WP_044504504_1]

Polyprenyl Metabolism
1. 2C-methyl-D-erythritol 2,4 cyclodiphosphate dehydratase (MECDPDH)
   2-C-methyl-D-erythritol 2,4-cyclodiphosphate + H+ → 1-hydroxy-2-methyl-2-(E)-butenyl 4-diphosphate + H2O  (cytosol)
   Genes: WP_044504088.1

Redox Metabolism
1. MYCTR
   NADP+ + 2 Mycothiol (reduced) ⇌ H+ + NADPH + Mycothiol (oxidized - dimer)  (cytosol)
   Genes: WP_044503625.1
2. MYCTR2
   Oxidized glutathione + 2 Mycothiol (reduced) ⇌ 2 Reduced glutathione + Mycothiol (oxidized - dimer)  (cytosol)
   Genes: WP_044503625.1

Nicotinate and nicotinamide metabolism
1. NAPRTase (NAPRT), EC 2.4.2.11
   H+ + Nicotinate + 5-Phospho-alpha-D-ribose 1-diphosphate → Nicotinate D-ribonucleotide + Diphosphate  (cytosol)
   Genes: UCI88_RS10135 [WP_044503029_1]

Biomass and maintenance functions
1. Nucleoside-triphosphatase (ATP) (NTP1), EC 3.6.4.9
   ATP + H2O → ADP + H+ + Phosphate  (cytosol)
   Genes: WP_044504055.1 or dnaK [WP_044504173_1] or WP_081651738.1
2. ATP maintenance requirement (ATPM), EC 3.6.1.15, 3.6.1.3, 3.6.1.5
   ATP + H2O → ADP + H+ + Phosphate  (cytosol)
   Genes: none (spontaneous)

Nitrate Reduction Pathway
1. Nitrite Reductase (hydroxylamine forming) (NTRIR5)
   5 H+ + Nitrite + 2 Ferredoxin (reduced form 4:2) → H2O + 2 Ferredoxin (oxidized form 4:2) + Hydroxylamine  (cytosol)
   Genes: WP_044503738.1 and WP_044503739.1 and WP_044504774.1

Arabinogalactan biosynthesis
1. Rhamnosyltransferase (LPS O16 antigen biosynthesis) (O16RHAT)
   DTDP-L-rhamnose + Undecaprenyl diphospho N-acetyl-glucosamine → DTDP + H+ + Rhamanosyl-N-acetylglucosamyl-undecaprenyl diphosphate  (cytosol)

Amino Acid Metabolism
1. Ornithine transacetylase (ORNTAC), EC 2.3.1.35
   N2-Acetyl-L-ornithine + L-Glutamate ⇌ N-Acetyl-L-glutamate + Ornithine  (cytosol)
   Genes: WP_044502841.1

TCA cycle
1. Pyruvate carboxylase (PC), EC 6.4.1.1
   ATP + Bicarbonate + Pyruvate → ADP + H+ + Oxaloacetate + Phosphate  (cytosol)
   Genes: WP_044503155.1 or WP_044504269.1
2. Pyruvate dehydrogenase (dihydrolipoamide dehydrogenase) reversible (PDHcr), EC 1.8.1.4
   NAD+ + Dihydrolipoamide → H+ + NADH + Lipoamide  (cytosol)
   Genes: WP_044503625.1 or WP_044503633.1

Gluconeogenesis
1. Pyruvate dehydrogenase (lipoamide) (PDHa), EC 1.2.4.1
   H+ + Pyruvate + Lipoamide → CO2 + S-Acetyldihydrolipoamide  (cytosol)
   Genes: WP_044503625.1
2. Pyruvate dehydrogenase (dihydrolipoamide) reversible (PDHbr), EC 2.3.1.12
   CoA + S-Acetyldihydrolipoamide ⇌ Acetyl-CoA + Dihydrolipoamide  (cytosol)

Respiration
1. Polyphosphate kinase (PPK2r)
   ATP + Diphosphate → ADP + Inorganic triphosphate  (cytosol)
   Genes: WP_044504097.1

Nucleotides and nucleic acids
1. Phosphoribosylaminoimidazole synthetase (PRAIS_1), EC 6.3.3.1
   ATP + 2-(Formamido)-N1-(5-phospho-D-ribosyl)acetamidine → ADP + 5-amino-1-(5-phospho-D-ribosyl)imidazole + H+ + Phosphate  (cytosol)
   Genes: WP_044504033.1
2. Uricase (URIC), EC 1.7.3.3
   2 H2O + O2 + Urate → Allantoin + CO2 + Hydrogen peroxide  (cytosol)
   Genes: WP_081651744.1

Raffinose Metabolism
1. Raffinose hydrolyzing enzyme (RAFH), EC 3.2.1.26
   H2O + Raffinose → D-Fructose + Melibiose  (cytosol)
   Genes: WP_044504896.1

Secondary transporters
1. D sorbitol transport in via proton symport (SBTt2)
   H+ [extracellular space] + D-Sorbitol [extracellular space] → H+ [cytosol] + D-Sorbitol [cytosol]
   Genes: UCI88_RS01850 [WP_044503372_1]

Oxidoreduction of electron transfer metabolites
1. Succinyl-coA reductase (NADPH) (SSCOARy), EC 1.2.1.76
   H+ + NADPH + Succinyl-CoA ⇌ CoA + NADP+ + Succinic semialdehyde  (cytosol)

SUCC transport
1. Succinate transport via ABC system (SUCCabc)
   ATP [cytosol] + H2O [cytosol] + Succinate [extracellular space] → ADP [cytosol] + H+ [cytosol] + Phosphate [cytosol] + Succinate [cytosol]
   Genes: WP_044505463.1

SUC transport
1. Sucrose transport in via ABC transport (SUCRabc)
   ATP [cytosol] + H2O [cytosol] + Sucrose [extracellular space] → ADP [cytosol] + H+ [cytosol] + Phosphate [cytosol] + Sucrose [cytosol]

Lipopolysaccharide biosynthesis
1. DTDP-4-dehydrorhamnose reductase (TDPDRRr), EC 1.1.1.133
   DTDP-L-rhamnose + NADP+ ⇌ DTDP-4-dehydro-6-deoxy-L-mannose + H+ + NADPH  (cytosol)
   Genes: rfbD [WP_044504112_1]

Cofactor and Prosthetic Group Metabolism
1. Hydrogen peroxide reductase (thioredoxin) (THIORDXi), EC 1.11.1.16
   Hydrogen peroxide + Reduced thioredoxin → 2 H2O + Oxidized thioredoxin  (cytosol)
   Genes: UCI88_RS09700 [WP_044505394_1]

Nucleotide interconversion
1. TMDSf, EC 2.1.1.45
   DUMP + Reduced FMN + 5,10-Methylenetetrahydrofolate → DTMP + FMN + 5,6,7,8-Tetrahydrofolate  (cytosol)

Thiamine metabolism
1. Thiaminase (TMN), EC 3.5.99.2
   H2O + Thiamin → 4-Amino-5-hydroxymethyl-2-methylpyrimidine + 4-Methyl-5-(2-hydroxyethyl)-thiazole + H+  (cytosol)

Tryptophan metabolism
1. Tryptophan transaminase (TRPTA), EC 2.6.1.27
   2-Oxoglutarate + L-Tryptophan ⇌ L-Glutamate + Indolepyruvate  (cytosol)
   Genes: WP_044503556.1 or UCI88_RS11355 [WP_044504144_1] or UCI88_RS10490 [WP_044505019_1] or WP_044505329.1 or UCI88_RS09490 [WP_044505357_1]

Aminosugar metabolism
1. UDP-N-acetyl-D-glucosamine 2-epimerase (Hydrolysis) (UAG2EMA), EC 5.1.3.7
   H2O + UDP-N-acetyl-D-glucosamine → N-Acetyl-D-mannosamine + H+ + UDP  (cytosol)
   Genes: wecB [WP_044503970_1]